One subsystem of Path2Models BMID000000141734, a genome-scale metabolic model of Odoribacter splanchnicus (strain ATCC 29572 / DSM 20712 / JCM 15291 / NCTC 10825 / 1651/6): 9 reactions and 6 genes.
The model assigns no subsystems; reactions are grouped by the KEGG pathway of their KEGG reaction, so a group may be only a fragment of its pathway. Arrows are two-way because the pipeline did not curate directions.

- H(+) + acetoacetyl-CoA(4-) + NADPH ⇌ (S)-3-hydroxybutanoyl-CoA(4-) + NADP(+) in the intracellular. (S)-3-Hydroxybutanoyl-CoA:NADP+ oxidoreductase (EC 1.1.1.157, 1.1.1.35), encoded by Odosp_3183.
- H2O + crotonoyl-CoA(4-) ⇌ (S)-3-hydroxybutanoyl-CoA(4-) in the intracellular. (S)-3-Hydroxybutanoyl-CoA hydro-lyase (EC 4.2.1.-, 4.2.1.116, 4.2.1.17, 4.2.1.55), encoded by Odosp_3182.
- H(+) + 3-carboxy-cis,cis-muconate(3-) ⇌ 2-(carboxylatomethyl)-5-oxo-2,5-dihydro-2-furoate(2-) in the intracellular. 2-Carboxy-2,5-dihydro-5-oxofuran-2-acetate lyase (decyclizing) (EC 5.5.1.2), no gene assigned.
- H(+) + 2-(carboxylatomethyl)-5-oxo-2,5-dihydro-2-furoate(2-) ⇌ CO(2) + 5-oxo-4,5-dihydro-2-furylacetate in the intracellular. 4-Carboxymuconolactone carboxy-lyase (EC 4.1.1.44), encoded by MetaCyc_GI68_2982_MONOMER.
- H2O + 5-oxo-4,5-dihydro-2-furylacetate ⇌ H(+) + 3-oxoadipate in the intracellular. 4-carboxymethylbut-3-en-4-olide enol-lactonohydrolase (EC 3.1.1.24), no gene assigned.
- H(+) + (3E)-2-oxohex-3-enedioate ⇌ CO(2) + 2-Hydroxy-2,4-pentadienoate in the intracellular. 4-Oxalocrotonate carboxy-lyase (EC 4.1.1.77), no gene assigned.
- 2 H(+) + 3-carboxy-cis,cis-muconate(3-) ⇌ 3,4-dihydroxybenzoate + dioxygen in the intracellular. Protocatechuate:oxygen 3,4-oxidoreductase (decyclizing) (EC 1.13.11.3), no gene assigned.
- H(+) + NADH(2-) + acetyl-CoA(4-) ⇌ CoA + acetaldehyde + NAD(+) in the intracellular. acetaldehyde:NAD+ oxidoreductase (CoA-acetylating) (EC 1.2.1.10), encoded by Odosp_2058 or MetaCyc_GI68_2092_MONOMER.
- 2-Hydroxymuconate semialdehyde + H2O + NAD(+) ⇌ H(+) + NADH(2-) + (3E)-2-oxohex-3-enedioate in the intracellular. 2-Hydroxymuconate semialdehyde:NAD+ 6-oxidoreductase (EC 1.2.1.-, 1.2.1.32, 1.2.1.85), encoded by MetaCyc_GI68_1982_MONOMER.

Genes: Odosp_3183, Odosp_2058, MetaCyc_GI68_2092_MONOMER, Odosp_3182, MetaCyc_GI68_1982_MONOMER, MetaCyc_GI68_2982_MONOMER

Subsystem: Benzoate degradation